Galactose metabolism in an organism or community that the file does not name
Subsystem of bin18.mdl (vicru93/Community-scale-metabolic-modelling-in-AD), a genome-scale metabolic model of an organism or community that the file does not name. It holds 6 reactions and 6 genes.
The model file names no subsystems; reactions are grouped by the subsystem or pathway that their identifiers have in BiGG, VMH, KEGG or MetaCyc, so a group may be only a fragment of its pathway.

1. UTP:D-Tagatose 6-phosphate 1-phosphotransferase, EC 2.7.1.11
   UTP + D-Tagatose 6-phosphate => UDP + H+ + D-Tagatose 1,6-biphosphate  (cytosol)
   Genes: bin18.fa_assembly.RAST.CDS.1752_mRNA and bin18.fa_assembly.RAST.CDS.1752

2. ATP:D-tagatose-6-phosphate 1-phosphotransferase, EC 2.7.1.11, 2.7.1.56, 2.7.1.144
   ATP + D-Tagatose 6-phosphate <=> ADP + H+ + D-Tagatose 1,6-biphosphate  (cytosol)
   Genes: bin18.fa_assembly.RAST.CDS.1752_mRNA and bin18.fa_assembly.RAST.CDS.1752

3. ITP:D-Tagatose 6-phosphate 1-phosphotransferase, EC 2.7.1.11
   ITP + D-Tagatose 6-phosphate <=> H+ + IDP + D-Tagatose 1,6-biphosphate  (cytosol)
   Genes: bin18.fa_assembly.RAST.CDS.1752_mRNA and bin18.fa_assembly.RAST.CDS.1752

4. CTP:D-Tagatose 6-phosphate 1-phosphotransferase, EC 2.7.1.11
   CTP + D-Tagatose 6-phosphate => H+ + CDP + D-Tagatose 1,6-biphosphate  (cytosol)
   Genes: bin18.fa_assembly.RAST.CDS.1752_mRNA and bin18.fa_assembly.RAST.CDS.1752

5. UDPglucose 4-epimerase, EC 5.1.3.2
   UDP-glucose <=> UDP-galactose  (cytosol)
   Genes: bin18.fa_assembly.RAST.CDS.1165_mRNA and bin18.fa_assembly.RAST.CDS.1165

6. D-galactose 1-epimerase
   Galactose <=> alpha-D-Galactose  (cytosol)
   Genes: bin18.fa_assembly.RAST.CDS.102 and bin18.fa_assembly.RAST.CDS.102_mRNA

Genes: bin18.fa_assembly.RAST.CDS.1752_mRNA, bin18.fa_assembly.RAST.CDS.1752, bin18.fa_assembly.RAST.CDS.1165_mRNA, bin18.fa_assembly.RAST.CDS.1165, bin18.fa_assembly.RAST.CDS.102, bin18.fa_assembly.RAST.CDS.102_mRNA